One subsystem of AGORA2 Yersinia enterocolitica subsp palearctica 556 8265, a genome-scale metabolic model of Yersinia enterocolitica subsp palearctica 556 8265, version 2.01: 23 reactions and 39 genes.

1. arabinose-5-phosphate isomerase, EC 5.3.1.13
   D-ribulose 5-phosphate(2-) ⇌ D-Arabinose 5-phosphate  (cytosol)
   Genes: YEPF_RS02850 or YEPF_RS10350

2. altronate hydrolase, EC 4.2.1.7
   D-Altronate → 2-Dehydro-3-deoxy-D-gluconate + H2O  (cytosol)
   Genes: YEPF_RS03145 or WP_005164629.1

3. 2-dehydro-3-deoxygluconokinase, EC 2.7.1.178, 2.7.1.45
   2-Dehydro-3-deoxy-D-gluconate + ATP → 2-Dehydro-3-deoxy-D-gluconate 6-phosphate + ADP + H+  (cytosol)
   Genes: YEPF_RS05220

4. 2-deoxy-D-gluconate 3-dehydrogenase
   2-Dehydro-3-deoxy-D-gluconate + NAD+ ⇌ 2,5-Diketo-3-deoxy-D-gluconate + H+ + NADH  (cytosol)
   Genes: YEPF_RS10345 or WP_005161658.1

5. L-arabinose isomerase, EC 5.3.1.4
   L-arabinose ⇌ L-Ribulose  (cytosol)
   Genes: (YEPF_RS11005 or WP_005164787.1) or (YEPF_RS11080 or YEPF_RS04990 or WP_005164757.1)

6. 2-deoxy-D-gluconate 3-dehydrogenase
   2-Deoxy-D-gluconate + NAD+ ⇌ 3-Dehydro-2-deoxy-D-gluconate + H+ + NADH  (cytosol)
   Genes: YEPF_RS10345 or WP_005161658.1

7. D ribose aldose ketose isomerase
   D-ribose ⇌ D-ribulose  (cytosol)
   Genes: YEPF_RS11800

8. L-Galactono-1,4-lactone:oxygen 3-oxidoreductase
   L-Galactono-1,4-lactone + O2 ⇌ L-ascorbate + Hydrogen peroxide + H+  (cytosol)
   Genes: WP_005165575.1

9. D-Gluconate:NAD+ 5-oxidoreductase
   D-gluconate + NAD+ ⇌ 5-Dehydro-D-gluconate + H+ + NADH  (cytosol)
   Genes: WP_005159242.1

10. D-Galactono-1,4-lactone hydroxyacylhydrolase
   gamma-D-Galactonolactone + H2O ⇌ D-Galactonate + H+  (cytosol)
   Genes: WP_005163999.1 or WP_005161343.1

11. ATP:D-galacturonate 1-phosphotransferase
   ATP + D-Galacturonate ⇌ ADP + D-Galacturonate 1-phosphate  (cytosol)
   Genes: WP_005162352.1

12. glucuronate isomerase (D-glucuronate), EC 5.3.1.12
   D-glucuronate ⇌ D-Fructuronate  (cytosol)
   Genes: (YEPF_RS03135 or WP_005164633.1) or WP_005157772.1

13. Mannonate oxidoreductase, EC 1.1.1.57
   D-Mannonate + NAD+ ⇌ D-Fructuronate + H+ + NADH  (cytosol)
   Genes: WP_005161824.1 or YEPF_RS13795

14. glucuronate isomerase (D-galacturonate), EC 5.3.1.12
   D-Galacturonate ⇌ D-Tagaturonate  (cytosol)
   Genes: (YEPF_RS03135 or WP_005164633.1) or WP_005157772.1

15. tagaturonate reductase, EC 1.1.1.58
   D-Altronate + NAD+ ⇌ H+ + NADH + D-Tagaturonate  (cytosol)
   Genes: YEPF_RS03140 or WP_005164631.1

16. Lacaldehyde reductase (R-propane-1,2-diol forming), NADPH, EC 1.1.1.21
   H+ + (R)-lactaldehyde + NADPH ⇌ (R)-propane-1,2-diol + NADP+  (cytosol)
   Genes: YEPF_RS16240

17. D-mannonate hydrolyase, EC 4.2.1.8
   D-Mannonate → 2-Dehydro-3-deoxy-D-gluconate + H2O  (cytosol)
   Genes: YEPF_RS13805 or WP_005161818.1

18. ATP:D-ribulose-5-phosphate 1-phosphotransferase, EC 2.7.1.19
   ATP + D-ribulose 5-phosphate(2-) ⇌ ADP + H+ + D-Ribulose 1,5-bisphosphate  (cytosol)
   Genes: WP_005159760.1 or YEPF_RS07595

19. L-ribulose-5-phosphate 3-epimerase, EC 5.1.3.22, 5.-.-.-
   L-Ribulose 5-phosphate ⇌ L-Xylulose 5-phosphate  (cytosol)
   Genes: 940287.3.1883_38.peg

20. L-ribulose-phosphate 4-epimerase, EC 5.1.3.4
   L-Ribulose 5-phosphate ⇌ D-xylulose 5-phosphate(2-)  (cytosol)
   Genes: WP_005166300.1 or YEPF_RS10875

21. UDP-glucose 4,6-hydro-lyase (UDP-4-dehydro-6-deoxy-D-glucose-forming)
   UDPglucose ⇌ H2O + UDP-4-dehydro-6-deoxy-D-glucose  (cytosol)
   Genes: WP_005161818.1 or YEPF_RS13805

22. UDPglucoseNAD+ oxidoreductase, EC 1.1.1.22
   H2O + 2 NAD+ + UDPglucose ⇌ 3 H+ + 2 NADH + UDP-D-glucuronate  (cytosol)
   Genes: YEPF_RS11935 or WP_038893175.1

23. xylose isomerase, EC 5.3.1.5
   aldehydo-D-xylose ⇌ D-xylulose  (cytosol)
   Genes: (YEPF_RS00555 or WP_005161911.1) or (WP_005165452.1 or YEPF_RS02240)

Subsystem: Pentose and glucuronate interconversions